A KEGG organism pathway
Organism: Cronobacter malonaticus CMCC45402 (Prokaryotes > Bacteria > Enterobacteria > Cronobacter)
The steps and any description are KEGG's general ones. This genome's genes are matched to them by orthology.

## Reactions
1D-myo-Inositol 3-phosphate => myo-Inositol. 1D-myo-Inositol 3-phosphate + H2O <=> myo-Inositol + Orthophosphate (R01187, EC 3.1.3.25). Catalysed by myo-inositol-1(or 4)-monophosphatase: P262_01444.
Inositol 1-phosphate => myo-Inositol. Inositol 1-phosphate + H2O <=> myo-Inositol + Orthophosphate (R01185, EC 3.1.3.25). Catalysed by myo-inositol-1(or 4)-monophosphatase: P262_01444.
Glycerone phosphate => D-Glyceraldehyde 3-phosphate. D-Glyceraldehyde 3-phosphate <=> Glycerone phosphate (R01015, EC 5.3.1.1). Catalysed by triosephosphate isomerase (TIM): P262_00128.
myo-Inositol 4-phosphate => myo-Inositol. myo-Inositol 4-phosphate + H2O <=> myo-Inositol + Orthophosphate (R01186, EC 3.1.3.25). Catalysed by myo-inositol-1(or 4)-monophosphatase: P262_01444.
Phytic acid => Inositol 1,2,3,5,6-pentakisphosphate. Phytic acid + H2O <=> Inositol 1,2,3,5,6-pentakisphosphate + Orthophosphate (R03372, EC 3.1.3.26). Catalysed by 4-phytase / acid phosphatase: P262_03255.

This pathway is Inositol phosphate metabolism - Cronobacter malonaticus CMCC45402.
KEGG pathway csi00562
Class: Metabolism > Carbohydrate metabolism
